KG3 (YunliEricHsieh/IMIC): Purine metabolism
Organism: an organism or community that the file does not name
61 reactions and 44 genes.
The model file names no subsystems; reactions are grouped by the subsystem or pathway that their identifiers have in BiGG, VMH, KEGG or MetaCyc, so a group may be only a fragment of its pathway.

1. ATP:AMP phosphotransferase, EC 2.7.4.3
   ATP + AMP + H+ <=> 2 ADP  (cytosol)
   Genes: gene-HLX45_07935

2. ATP:sulfate adenylyltransferase, EC 2.7.7.4
   ATP + Sulfate <=> PPi + APS  (cytosol)
   Genes: gene-HLX45_07200

3. ATP:adenylylsulfate 3'-phosphotransferase, EC 2.7.1.25
   ATP + APS => ADP + 3-phosphoadenylylsulfate + H+  (cytosol)
   Genes: gene-HLX45_07205

4. N6-(1,2-dicarboxyethyl)AMP AMP-lyase (fumarate-forming), EC 4.3.2.2
   Adenylosuccinate <=> AMP + Fumarate  (cytosol)
   Genes: gene-HLX45_10700 or gene-HLX45_10700

5. 1-(5'-Phosphoribosyl)-5-amino-4-(N-succinocarboxamide)-imidazole AMP-lyase, EC 4.3.2.2
   SAICAR <=> H+ + Fumarate + AICAR  (cytosol)
   Genes: gene-HLX45_10700

6. 1-(5'-Phosphoribosyl)-5-amino-4-imidazolecarboxamide:pyrophosphate phosphoribosyltransferase, EC 2.4.2.7
   PPi + H+ + AICAR <=> PRPP + 5-Amino-4-imidazolecarboxyamide  (cytosol)
   Genes: gene-HLX45_06570

7. AMP:diphosphate phospho-D-ribosyltransferase, EC 2.4.2.8, 2.4.2.7
   PRPP + Adenine => PPi + AMP + H+  (cytosol)
   Genes: gene-HLX45_06570

8. 5-phosphoribosylamine:diphosphate phospho-alpha-D-ribosyltransferase (glutamate-amidating), EC 2.4.2.14
   H2O + L-Glutamine + PRPP => PPi + L-Glutamate + H+ + 5-Phosphoribosylamine  (cytosol)
   Genes: gene-HLX45_14685

9. 5-Phospho-D-ribosylamine:glycine ligase (ADP-forming), EC 6.3.4.13
   ATP + Glycine + 5-Phosphoribosylamine => ADP + Phosphate + H+ + GAR  (cytosol)
   Genes: gene-HLX45_09610

10. 10-Formyltetrahydrofolate:5'-phosphoribosylglycinamide formyltransferase, EC 2.1.2.2
   10-Formyltetrahydrofolate + GAR <=> H+ + Tetrahydrofolate + N-Formyl-GAR  (cytosol)
   Genes: gene-HLX45_09620

11. 10-Formyltetrahydrofolate:5'-phosphoribosyl-5-amino-4-imidazolecarboxamide formyltransferase, EC 2.1.2.3
   10-Formyltetrahydrofolate + AICAR <=> Tetrahydrofolate + FAICAR  (cytosol)
   Genes: gene-HLX45_09615

12. IMP 1,2-hydrolase (decyclizing), EC 3.5.4.10, 2.1.2.3
   H2O + IMP <=> FAICAR  (cytosol)
   Genes: gene-HLX45_09615

13. 5'-Phosphoribosylformylglycinamide:L-glutamine amido-ligase (ADP-forming), EC 6.3.5.3
   H2O + ATP + L-Glutamine + N-Formyl-GAR => ADP + Phosphate + L-Glutamate + H+ + 5'-Phosphoribosylformylglycinamidine  (cytosol)
   Genes: gene-HLX45_14225 and gene-HLX45_14230

14. XMP:pyrophosphate phosphoribosyltransferase, EC 2.4.2.8, 2.4.2.22
   PRPP + XAN => PPi + H+ + XMP  (cytosol)
   Genes: gene-HLX45_08075

15. Xanthosine-5'-phosphate:L-glutamine amido-ligase (AMP-forming), EC 6.3.5.2
   H2O + ATP + L-Glutamine + XMP => PPi + AMP + L-Glutamate + 3 H+ + GMP  (cytosol)
   Genes: gene-HLX45_11085 or gene-HLX45_11085

16. inosine-5'-phosphate:NADP+ oxidoreductase (aminating), EC 1.6.6.8, 1.7.1.7
   NADPH + 2 H+ + GMP => NADP + NH3 + IMP  (cytosol)
   Genes: gene-HLX45_07705

17. Inosine 5'-monophosphate phosphohydrolase, EC 3.1.3.99, 3.1.3.5
   H2O + IMP => Phosphate + Inosine  (cytosol)
   Genes: gene-HLX45_14640 and gene-HLX45_06600

18. inosine:phosphate alpha-D-ribosyltransferase, EC 2.4.2.1, 2.4.2.15
   Phosphate + Inosine <=> HYXN + Ribose 1-phosphate  (cytosol)
   Genes: gene-HLX45_12130 and gene-HLX45_12665

19. Deoxyinosine:orthophosphate ribosyltransferase, EC 2.4.2.4, 2.4.2.1
   Phosphate + Deoxyinosine <=> HYXN + deoxyribose-1-phosphate  (cytosol)
   Genes: gene-HLX45_12130 and gene-HLX45_12665

20. Deoxyadenosine:orthophosphate ribosyltransferase, EC 2.4.2.1
   Phosphate + Deoxyadenosine <=> Adenine + deoxyribose-1-phosphate  (cytosol)
   Genes: gene-HLX45_12130 and gene-HLX45_12665

21. Adenine aminohydrolase, EC 3.5.4.2
   H2O + H+ + Adenine => NH3 + HYXN  (cytosol)
   Genes: gene-HLX45_10690 and gene-HLX45_10190

22. Adenosine:phosphate alpha-D-ribosyltransferase, EC 2.4.2.1
   Phosphate + Adenosine <=> Adenine + Ribose 1-phosphate  (cytosol)
   Genes: gene-HLX45_12130 and gene-HLX45_12665

23. guanosine:phosphate alpha-D-ribosyltransferase, EC 2.4.2.1, 2.4.2.15
   Phosphate + Guanosine <=> Guanine + Ribose 1-phosphate  (cytosol)
   Genes: gene-HLX45_12130 and gene-HLX45_12665

24. Deoxyguanosine:orthophosphate ribosyltransferase, EC 2.4.2.4, 2.4.2.1
   Phosphate + Deoxyguanosine <=> Guanine + deoxyribose-1-phosphate  (cytosol)
   Genes: gene-HLX45_12130 and gene-HLX45_12665

25. Guanine aminohydrolase, EC 3.5.4.3
   H2O + H+ + Guanine => NH3 + XAN  (cytosol)
   Genes: gene-HLX45_07820

26. Xanthosine:orthophosphate ribosyltransferase, EC 2.4.2.1, 2.4.2.-
   Phosphate + Xanthosine <=> XAN + Ribose 1-phosphate  (cytosol)
   Genes: gene-HLX45_12130 and gene-HLX45_12665

27. IMP:NAD+ oxidoreductase, EC 1.1.1.205
   H2O + NAD + IMP <=> NADH + H+ + XMP  (cytosol)
   Genes: gene-HLX45_09930

28. Xanthosine 5'-phosphate phosphohydrolase, EC 3.1.3.5
   H2O + XMP => Phosphate + Xanthosine  (cytosol)
   Genes: gene-HLX45_14640 and gene-HLX45_06600

29. Guanosine 5'-monophosphate phosphohydrolase, EC 3.1.3.5
   H2O + GMP => Phosphate + Guanosine  (cytosol)
   Genes: gene-HLX45_06600 and gene-HLX45_14640

30. ATP:GMP phosphotransferase, EC 2.7.4.8
   ATP + H+ + GMP <=> ADP + GDP  (cytosol)
   Genes: gene-HLX45_07440

31. guanosine-3',5'-bis(diphosphate) 3'-diphosphohydrolase, EC 3.1.7.2
   H2O + Guanosine 3',5'-bis(diphosphate) => PPi + GDP  (cytosol)
   Genes: gene-HLX45_06575

32. 2'-Deoxyguanosine 5'-triphosphate:oxydized-thioredoxin 2'-oxidoreductase, EC 1.17.4.2
   GTP + trdrd => H2O + dGTP + trdox  (cytosol)
   Genes: gene-HLX45_04770

33. dGTP:pyruvate 2-O-phosphotransferase, EC 2.7.1.40
   Pyruvate + dGTP <=> Phosphoenolpyruvate + H+ + dGDP  (cytosol)
   Genes: gene-HLX45_00110

34. dATP:pyruvate 2-O-phosphotransferase, EC 2.7.1.40
   Pyruvate + dATP <=> Phosphoenolpyruvate + H+ + dADP  (cytosol)
   Genes: gene-HLX45_00110

35. ATP:dAMP phosphotransferase, EC 2.7.4.3, 2.7.4.11
   ATP + H+ + dAMP <=> ADP + dADP  (cytosol)
   Genes: gene-HLX45_07935

36. ATP:dADP phosphotransferase, EC 2.7.4.6
   ATP + dADP <=> ADP + dATP  (cytosol)
   Genes: gene-HLX45_02810

37. ATP:(d)GMP phosphotransferase, EC 2.7.4.12, 2.7.4.8
   ATP + H+ + dGMP <=> ADP + dGDP  (cytosol)
   Genes: gene-HLX45_07440

38. ATP:dGDP phosphotransferase, EC 2.7.4.6
   ATP + dGDP <=> ADP + dGTP  (cytosol)
   Genes: gene-HLX45_02810

39. 2'-Deoxyguanosine 5'-triphosphate diphosphohydrolase, EC 3.6.1.-, 3.6.1.19
   H2O + dGTP => PPi + 2 H+ + dGMP  (cytosol)
   Genes: gene-HLX45_09435

40. 2'-Deoxyguanosine 5'-monophosphate phosphohydrolase, EC 3.1.3.5
   H2O + dGMP => Phosphate + Deoxyguanosine  (cytosol)
   Genes: gene-HLX45_14640 and gene-HLX45_06600

41. ATP:deoxyguanosine 5'-phosphotransferase, EC 2.7.1.113
   ATP + Deoxyguanosine => ADP + H+ + dGMP  (cytosol)
   Genes: gene-HLX45_09950

42. rxn04457
   5-Hydroxy-2-oxo-4-ureido-2,5-dihydro-1H-imidazole-5-carboxylate => CO2 + (R)-Allantoin  (cytosol)

43. ATP:GDP phosphotransferase, EC 2.7.4.6
   ATP + GDP <=> ADP + GTP  (cytosol)
   Genes: gene-HLX45_02810

44. Adenosine 5'-monophosphate phosphohydrolase, EC 3.1.3.5
   H2O + AMP => Phosphate + Adenosine  (cytosol)
   Genes: gene-HLX45_14640 and gene-HLX45_06600

45. ADPribose ribophosphohydrolase, EC 3.6.1.53, 3.6.1.-, 3.6.1.21, 3.6.1.13
   H2O + ADPribose => AMP + 2 H+ + ribose-5-phosphate  (cytosol)
   Genes: gene-HLX45_00830

46. 2'-Deoxyadenosine 5'-diphosphate:oxidized-thioredoxin 2'-oxidoreductase, EC 1.17.4.1
   ADP + trdrd => H2O + dADP + trdox  (cytosol)
   Genes: gene-HLX45_13475 or gene-HLX45_11180

47. GTP:pyruvate 2-O-phosphotransferase, EC 2.7.1.40
   Pyruvate + GTP => GDP + Phosphoenolpyruvate + H+  (cytosol)
   Genes: gene-HLX45_00110

48. ATP:GTP 3'-diphosphotransferase, EC 2.7.6.5
   ATP + GTP => AMP + 2 H+ + Guanosine 5'-triphosphate,3'-diphosphate  (cytosol)
   Genes: gene-HLX45_06575 or (gene-HLX45_02595 and gene-HLX45_04750)

49. ATP diphosphate-lyase (cyclizing; 3',5'-cyclic-AMP-forming), EC 4.6.1.1
   ATP => PPi + H+ + cAMP  (cytosol)
   Genes: gene-HLX45_09315 and gene-HLX45_05595

50. GTP phosphohydrolase (vesicle-releasing), EC 3.6.1.5, 3.6.5.1, 3.6.5.2, 3.6.5.5, 3.6.1.15, 3.6.5.4, 3.6.5.6, 3.6.5.3
   H2O + GTP => Phosphate + GDP + H+  (cytosol)
   Genes: gene-HLX45_12440

51. GTP diphosphohydrolase (diphosphate-forming), EC 3.6.1.8, 3.6.1.19
   H2O + GTP => PPi + 2 H+ + GMP  (cytosol)
   Genes: gene-HLX45_09435

52. 2'-Deoxyguanosine 5'-diphosphate:oxidized-thioredoxin 2'-oxidoreductase, EC 1.17.4.1
   GDP + trdrd => H2O + dGDP + trdox  (cytosol)
   Genes: gene-HLX45_13475 or gene-HLX45_11180 or (gene-HLX45_14620 and gene-HLX45_01725 and gene-HLX45_01340)

53. ATP diphosphohydrolase (diphosphate-forming), EC 3.6.1.8
   H2O + ATP => PPi + AMP + 2 H+  (cytosol)
   Genes: gene-HLX45_09435

54. 5-amino-1-(5-phospho-D-ribosyl)imidazole:carbon-dioxide ligase (ADP-forming), EC 6.3.4.18
   ATP + H2CO3 + AIR => ADP + Phosphate + H+ + 5-phosphoribosyl-5-carboxyaminoimidazole  (cytosol)
   Genes: gene-HLX45_14240

55. 5-carboxyamino-1-(5-phospho-D-ribosyl)imidazole carboxymutase, EC 5.4.99.18
   5-phosphoribosyl-5-carboxyaminoimidazole <=> 5'-Phosphoribosyl-4-carboxy-5-aminoimidazole  (cytosol)
   Genes: gene-HLX45_14245

56. 1-(5-Phosphoribosyl)-5-amino-4-carboxyimidazole:L-aspartate ligase (ADP-forming), EC 6.3.2.6
   ATP + L-Aspartate + 5'-Phosphoribosyl-4-carboxy-5-aminoimidazole => ADP + Phosphate + H+ + SAICAR  (cytosol)
   Genes: gene-HLX45_14235

57. 2'-Deoxyadenosine 5'-triphosphate:oxydized-thioredoxin 2'-oxidoreductase, EC 1.17.4.2
   ATP + trdrd => H2O + dATP + trdox  (cytosol)
   Genes: gene-HLX45_04770

58. ATP:IDP phosphotransferase, EC 2.7.4.6
   ATP + IDP <=> ADP + ITP  (cytosol)
   Genes: gene-HLX45_02810

59. ITP phosphohydrolase, EC 3.6.1.15, 3.6.1.5, 3.6.1.-
   H2O + ITP => Phosphate + H+ + IDP  (cytosol)
   Genes: gene-HLX45_01485

60. ATP:deoxyadenosine 5'-phosphotransferase, EC 2.7.1.76
   ATP + Deoxyadenosine => ADP + H+ + dAMP  (cytosol)
   Genes: gene-HLX45_09950

61. 2'-Deoxyadenosine 5'-monophosphate phosphohydrolase, EC 3.1.3.5
   H2O + dAMP => Phosphate + Deoxyadenosine  (cytosol)
   Genes: gene-HLX45_14640 and gene-HLX45_06600